phaeogem Thalassiosira pseudonana: folate transformations II
Organism: Thalassiosira pseudonana
9 reactions and 23 genes.

- a (6S)-5-formyltetrahydrofolate + ATP -> a 5,10-methenyltetrahydrofolate + ADP + phosphate in the cytosol. 5-Formyltetrahydrofolate cyclo-ligase (ADP-forming), encoded by (THAPSDRAFT_5636) or (THAPSDRAFT_4991) or (THAPS_15961).
- a 5,10-methenyltetrahydrofolate + H2O <-> an N10-formyltetrahydrofolate + H+ in the cytosol. 5, 10-methylenetetrahydrofolate dehydrogenase, encoded by (THAPSDRAFT_33000) or (THAPSDRAFT_1057) or (THAPSDRAFT_34399).
- NADP+ + a 5,10-methylenetetrahydrofolate <-> a 5,10-methenyltetrahydrofolate + NADPH in the cytosol. 5, 10-methylenetetrahydrofolate dehydrogenase, encoded by (THAPSDRAFT_33000) or (THAPSDRAFT_1057) or (THAPSDRAFT_31412) or (THAPSDRAFT_34399).
- a 5-methyltetrahydrofolate + L-homocysteine -> L-methionine + a tetrahydrofolate in the cytosol. 5-methyltretrahydrofolate-homocysteine s-methyltransferase, encoded by THAPSDRAFT_693.
- a tetrahydrofolate + ATP + formate -> an N10-formyltetrahydrofolate + ADP + phosphate in the cytosol. formate-tetrahydrofolate ligase, encoded by (THAPSDRAFT_33000) or (THAPSDRAFT_1057).
- glycine + a tetrahydrofolate + NAD+ <-> a 5,10-methylenetetrahydrofolate + ammonium + CO2 + NADH in the cytosol. glycine decarboxylase p-protein, encoded by (THAPSDRAFT_36208) or (THAPSDRAFT_28521) or (THAPSDRAFT_39799).
- L-serine + a tetrahydrofolate <-> glycine + a 5,10-methylenetetrahydrofolate + H2O in the cytosol. serine hydroxymethyltransferase, encoded by (THAPSDRAFT_26031) or (THAPS_269942) or (THAPSDRAFT_26031 and THAPSDRAFT_26190) or (THAPSDRAFT_36208).
- a 5,10-methylenetetrahydrofolate + dUMP -> dTMP + a 7,8-dihydrofolate in the cytosol. possible thymidylate synthase, encoded by (THAPSDRAFT_262514) or (THAPS_13647) or (THAPSDRAFT_42457) or (THAPSDRAFT_264413) or (THAPSDRAFT_31256) or (THAPSDRAFT_28217).
- a 7,8-dihydrofolate + NADPH + H+ -> a tetrahydrofolate + NADP+ in the cytosol. 5,6,7,8-Tetrahydrofolate:NADP+ oxidoreductase, encoded by (THAPSDRAFT_264339 and THAPSDRAFT_4774) or (THAPS_13647) or (THAPSDRAFT_261857) or (THAPSDRAFT_42457).